AGORA2 Escherichia coli O104 H4 str 11 4632 C3: Thiamine metabolism
Organism: Escherichia coli O104 H4 str 11 4632 C3
15 reactions and 23 genes.

- 5-amino-1-(5-phospho-D-ribosyl)imidazole + H2O -> 4-Amino-5-hydroxymethyl-2-methylpyrimidine + glycolaldehyde + 0.5 O2 + phosphate in the cytosol. 4-amino-5-hydroxymethyl-2-methylpyrimidine synthetase, encoded by EUMG_RS11520. MetaNetX MNXR80464.
- 4-Amino-5-hydroxymethyl-2-methylpyrimidine + ATP -> 4-Amino-2-methyl-5-phosphomethylpyrimidine + ADP + H+ in the cytosol. hydroxymethylpyrimidine kinase (ATP) (EC 2.7.1.49), encoded by EUMG_RS21645. MetaNetX MNXR2985.
- 4-Amino-2-methyl-5-phosphomethylpyrimidine + ATP -> 2-Methyl-4-amino-5-hydroxymethylpyrimidine diphosphate + ADP in the cytosol. phosphomethylpyrimidine kinase (EC 2.7.4.7), encoded by 1068619.3.705_18.peg. MetaNetX MNXR69768.
- 2-Methyl-4-amino-5-hydroxymethylpyrimidine diphosphate + 4-Methyl-5-(2-phosphoethyl)-thiazole + H+ -> Diphosphate + Thiamin monophosphate in the cytosol. thiamine-phosphate diphosphorylase (EC 2.5.1.3), encoded by EUMG_RS11525. MetaNetX MNXR55960.
- H2O + Thiamin monophosphate -> phosphate + Thiamin in the cytosol. Thiamin Phosphatase (EC 3.1.3.1, 3.1.3.100, 3.1.3.2), encoded by WP_001299673.1. KEGG R02135; MetaNetX MNXR104823.
- ATP + Thiamin -> ADP + H+ + Thiamin monophosphate in the cytosol. thiamine kinase (EC 2.7.1.89), encoded by EUMG_RS03045 or WP_001116554.1.
- ATP + Thiamin monophosphate -> ADP + Thiamine diphosphate in the cytosol. thiamine-phosphate kinase (EC 2.7.4.16), encoded by WP_000742107.1 or EUMG_RS07275.
- 2-Methyl-4-amino-5-hydroxymethylpyrimidine diphosphate + 4-Methyl-5-[2-(phosphonooxy)ethyl]-1,3-thiazole-2-carboxylate + 2 H+ <-> CO2 + Diphosphate + Thiamin monophosphate in the cytosol. Thiamine-phosphate diphosphorylase, encoded by 1068619.3.2824_5.peg.
- H2O + Thiamin -> 4-Amino-5-hydroxymethyl-2-methylpyrimidine + 4-Methyl-5-(2-hydroxyethyl)-thiazole + H+ in the cytosol. thiaminase (EC 3.5.99.2), encoded by WP_001237072.1 or WP_000766907.1 or EUMG_RS06100. MetaNetX MNXR5106.
- 4-Methyl-5-(2-hydroxyethyl)-thiazole + ATP -> 4-Methyl-5-(2-phosphoethyl)-thiazole + ADP + H+ in the cytosol. hydroxyethylthiazole kinase (EC 2.7.1.50), encoded by EUMG_RS21640 or WP_001195605.1. MetaNetX MNXR2946.
- 5-amino-1-(5-phospho-D-ribosyl)imidazole + H2O + NAD+ -> 4-Amino-2-methyl-5-phosphomethylpyrimidine + 2 Formate + 3 H+ + NADH in the cytosol. 4-amino-2-methyl-5-phosphomethylpyrimidine synthetase, no gene assigned. MetaNetX MNXR68362.
- 5-amino-1-(5-phospho-D-ribosyl)imidazole + S-Adenosyl-L-methionine -> 4-Amino-2-methyl-5-phosphomethylpyrimidine + carbon monoxide + 5-Deoxyadenosine + Formate + 2 H+ + L-methionine in the cytosol. 4-amino-2-methyl-5-phosphomethylpyrimidine synthetase, encoded by 1068619.3.2825_16.peg.
- Adenylyl-[ThiS protein] + S-sulfanylcysteine-[IscS protein] + NADPH <-> AMP + HS-[IscS protein] + NADP+ + Thiocarboxy-[ThiS protein] in the cytosol. tRNA uracil 4-sulfurtransferase, encoded by 1068619.3.3756_21.peg.
- 1-deoxy-D-xylulose 5-phosphate + Iminoglycine + Thiocarboxy-[ThiS protein] <-> 2-[(2R,5Z)-2-Carboxy-4-methylthiazol-5(2H)-ylidene]ethyl phosphate + 2 H2O + H+ + [ThiS protein] in the cytosol. Thiazole synthase, encoded by 1068619.3.2821.peg.
- ATP + L-cysteine + 1-deoxy-D-xylulose 5-phosphate + L-tyrosine -> 4-Hydroxy-benzyl alcohol + 4-Methyl-5-(2-phosphoethyl)-thiazole + L-alanine + AMP + CO2 + H2O + H+ + Diphosphate in the cytosol. thiazole phosphate synthesis, encoded by unknown gene and EUMG_RS11530 and unknown gene and WP_000144575.1 and (WP_001166230.1 or EUMG_RS11535) and EUMG_RS11540. MetaNetX MNXR69971.

Genes: EUMG_RS11520, 1068619.3.2825_16.peg, 1068619.3.2821.peg, EUMG_RS21640, WP_001195605.1, EUMG_RS21645, 1068619.3.705_18.peg, 1068619.3.3756_21.peg, WP_001299673.1, EUMG_RS11530, WP_000144575.1, WP_001166230.1, EUMG_RS11535, EUMG_RS11540, EUMG_RS03045, WP_001116554.1, WP_001237072.1, WP_000766907.1, EUMG_RS06100, WP_000742107.1, EUMG_RS07275, EUMG_RS11525, 1068619.3.2824_5.peg